reduced_model_S2 (LewisLabUCSD/iCHO3K): BIOMASS
Organism: an organism or community that the file does not name
6 reactions and 97 genes.

reaction | equation | compartment | EC | gene rule | PMID
ATPM: ATP maintenance | atp c10h12n5o13p3 + h2o -> H+ + phosphate + adp c10h12n5o10p2 | cytosol | 3.6.1.15, 3.6.1.3, 3.6.1.5 | Entpd8 or Entpd1 or Entpd3 or Ntpcr | -
DNAsyn: Dna-Directed DNA Polymerase | 1.372 atp c10h12n5o13p3 + 0.2935 datp c10h12n5o12p3 + 0.2065 dctp c9h12n3o13p3 + 0.2065 dgtp c10h12n5o13p3 + 0.2935 dttp c10h13n2o14p3 + 1.372 h2o -> DNA + 1.372 H+ + 1.372 adp c10h12n5o10p2 + 1.372 phosphate + diphosphate | nucleus | - | Rev3l and Pola2 and Polq and Pold1 and Polb and Pold3 and Pole2 and Poli and Pola1 and Pold2 and Rfc5 and Tent4a and LOC103163165 and Polk and Polm and Poln and Polg and Pole3 and Poll and Polh and Pold4 and Pole and Polg2 and Mybbp1a | -
biomass_cho: biomass function of CHO non-producing cell line | 29.8303 atp c10h12n5o13p3 [cytosol] + 29.8303 h2o [cytosol] + 0.0954 DNA [nucleus] + 0.025686 glycogen, structure 2 (glycogenin-1,6-{7[1,4-glc], 4[1,4-glc]}) [cytosol] + 4.8676 Biomass Protein [cytosol] + rna (biomass) [cytosol] + 0.195325 Biomass Lipids [cytosol] -> 29.8303 H+ [cytosol] + 29.8303 phosphate [cytosol] + 29.8303 adp c10h12n5o10p2 [cytosol] | several | - | - | -
LipidSyn: Lipid synthesis | 0.0146 1-alkyl 2-acylglycerol 3-phosphocholine [cytosol] + 0.167875 chsterol c [cytosol] + 0.010113 cardiolipin [cytosol] + 0.00685 Diacylglycerol [cytosol] + 0.0011 lysophosphatidylethanolamine [cytosol] + 0.0234 phosphatidate(2-) [cytosol] + 0.01535 1-phosphatidyl-1d-myo-inositol(1-) [cytosol] + 0.321388 phosphatidylcholine [cytosol] + 0.151313 phosphatidylethanolamine [cytosol] + 0.0186 phosphatidylglycerol(1-) [extracellular space] + 0.041225 phosphatidylserine [cytosol] + 0.214088 sphingomyelin betaine [cytosol] + 0.0141 triglyceride [cytosol] -> Biomass Lipids [cytosol] | several | - | - | -
PROTsyn: Protein synthesis | 0.0625 l-argininium(1+) + 0.0511 l-aspartate(1-) + 1.306 atp c10h12n5o13p3 + 0.0511 l-asparagine + 2.306 h2o + 0.0645 l-glutamine + 0.0645 l-glutamate(1-) + 0.0771 l-alanine + 0.0543625 l-proline + 0.01845 l-methionine + 0.0182375 l-histidine + 0.0656 l-serine + 0.088025 glycine + 0.050425 l-threonine + 0.0202 l-cysteine + 0.038 l-isoleucine + 0.083 l-leucine + 0.0716 l-lysinium(1+) + 0.0337 l-phenylalanine + 0.0083 l-tryptophan + 0.0275125 l-tyrosine + 0.0518 l-valine + 2 gtp c10h12n5o14p3 -> amp c10h12n5o7p + 3.306 H+ + diphosphate + 2.306 phosphate + 0.306 adp c10h12n5o10p2 + Biomass Protein + 2 gdp c10h12n5o11p2 | cytosol | - | (Eif4g1 or Eif4g2 or Eif4g3) and Eif4e and Eif4ebp1 and Eif4ebp2 and Eif4ebp3 and Eif4e2 and Eif4e3 and Eif4e1b and (Eif4a1 or Eif4a3 or Eif4a2) and Eif3f and Eif4h and Eif4b and Eif3a and Eif3b and Eif3e and Eif3i and Eif3h and Eif3g and Eif3m and Eif3k and Eif3l and (Eef1a1 or Eef1a2) and Eef1b2 and Eef1d and Eef1e1 and Eef1g and Eef2 | -
RNAsyn: RNA synthesis | 0.104535 atp c10h12n5o13p3 + 0.102935 gtp c10h12n5o14p3 + 0.097355 ctp c9h12n3o14p3 + 0.085376 Uridine 5'-triphosphate -> 0.3902 diphosphate + rna (biomass) | cytosol | - | LOC100766101 and Polr3b and Polr2b and Polr3e and Polr1a and Papola and Polr2e and Polrmt and Polr2f and Polr2c and LOC100759832 and Polr3g and Papolg and Polr1b and Polr3gl and Polr3f and Polr1e and Polr2d and Polr2k and Polr3a and Polr2h and Tent2 and Polr2g and Polr3d and Polr1c and Polr2l and Polr3c and Polr1d and Papolb and Ripor1 and Polr1h and Tut7 and Tut4 and Tut1 and Polr2a and Pnpt1 and LOC100759490 | -